One subsystem of Gut microbiome atlas model msp_1444, a genome-scale metabolic model of Ruminococcaceae bacterium D5 (metagenomic species pangenome msp_1444): 4 reactions.
The model file names no subsystems; reactions are grouped by the subsystem or pathway that their identifiers have in BiGG, VMH, KEGG or MetaCyc, so a group may be only a fragment of its pathway.

1. Formamide amidohydrolase, EC 3.5.1.49
   H2O + Formamide => NH3 + Formate  (cytosol)

2. gamma-Amino-gamma-cyanobutanoate aminohydrolase, EC 3.5.5.1
   NH3 + L-Glutamate => 2 H2O + H+ + 4-Amino-4-cyanobutanoic acid  (cytosol)

3. alpha-Aminopropiononitrile aminohydrolase, EC 3.5.5.1
   NH3 + Alanine => 2 H2O + H+ + alpha-Aminopropiononitrile  (cytosol)

4. nitrilase, EC 3.5.5.1
   NH3 + L-Alanine => 2 H2O + H+ + alpha-Aminopropiononitrile  (cytosol)

Subsystem: Cyanoamino acid metabolism